One subsystem of Gut microbiome atlas model msp_0877, a genome-scale metabolic model of Massiliomicrobiota timonensis (metagenomic species pangenome msp_0877): 21 reactions.
The model file names no subsystems; reactions are grouped by the subsystem or pathway that their identifiers have in BiGG, VMH, KEGG or MetaCyc, so a group may be only a fragment of its pathway.

1. L-Arginine carboxy-lyase, EC 4.1.1.19
   L-Arginine + H+ => CO2 + Agmatine  (cytosol)

2. Agmatine amidinohydrolase, EC 3.5.3.11
   H2O + Agmatine => Urea + Putrescine  (cytosol)

3. Acetyl-CoA:alkane-alpha,omega-diamine N-acetyltransferase, EC 2.3.1.57
   Acetyl-CoA + Putrescine => CoA + H+ + N-Acetylputrescine  (cytosol)

4. putrescine:2-oxoglutarate aminotransferase, EC 2.6.1.29, 2.6.1.82
   2-Oxoglutarate + Putrescine <=> L-Glutamate + 4-Aminobutanal  (cytosol)

5. ATP:L-glutamate 5-phosphotransferase, EC 2.7.2.11
   ATP + L-Glutamate + H+ <=> ADP + L-Glutamyl 5-phosphate  (cytosol)

6. L-Glutamate-5-semialdehyde:NADP+ 5-oxidoreductase (phosphorylationg), EC 1.2.1.41
   NADP + Phosphate + L-Glutamate5-semialdehyde <=> NADPH + L-Glutamyl 5-phosphate  (cytosol)

7. Acetyl-CoA:L-glutamate N-acetyltransferase, EC 2.3.1.1
   Acetyl-CoA + L-Glutamate => CoA + H+ + N-Acetyl-L-glutamate  (cytosol)

8. N2-Acetyl-L-ornithine:L-glutamate N-acetyltransferase, EC 2.3.1.35
   L-Glutamate + N-Acetylornithine <=> Ornithine + N-Acetyl-L-glutamate  (cytosol)

9. Carbamoyl-phosphate:L-ornithine carbamoyltransferase, EC 2.1.3.3
   Ornithine + Carbamoylphosphate => Phosphate + 2 H+ + Citrulline  (cytosol)

10. ATP:N-acetyl-L-glutamate 5-phosphotransferase, EC 2.7.2.8
   ATP + H+ + N-Acetyl-L-glutamate <=> ADP + n-acetylglutamyl-phosphate  (cytosol)

11. N-Acetyl-L-glutamate-5-semialdehyde:NADP+ 5-oxidoreductase, EC 1.2.1.38
   NADP + Phosphate + 2-Acetamido-5-oxopentanoate <=> NADPH + n-acetylglutamyl-phosphate  (cytosol)

12. N2-Acetyl-L-ornithine:2-oxoglutarate aminotransferase, EC 2.6.1.11
   2-Oxoglutarate + N-Acetylornithine <=> L-Glutamate + 2-Acetamido-5-oxopentanoate  (cytosol)

13. 4-Aminobutyraldehyde:NAD+ oxidoreductase, EC 1.2.1.3
   H2O + NADP + 4-Aminobutanal => NADPH + 2 H+ + GABA  (cytosol)

14. 4-aminobutanal:NAD+ 1-oxidoreductase, EC 1.2.1.19, 1.2.1.3
   H2O + NAD + 4-Aminobutanal => NADH + 2 H+ + GABA  (cytosol)

15. N-Carbamoylputrescine amidohydrolase, EC 3.5.1.53
   H2O + 2 H+ + N-Carbamoylputrescine => CO2 + NH3 + Putrescine  (cytosol)

16. L-Proline:NAD+ 5-oxidoreductase, EC 1.5.1.2
   NAD + L-Proline <=> NADH + H+ + 1-Pyrroline-5-carboxylate  (cytosol)

17. L-Proline:NADP+ 5-oxidoreductase, EC 1.5.1.2
   NADP + L-Proline <=> NADPH + H+ + 1-Pyrroline-5-carboxylate  (cytosol)

18. trans-4-Hydroxy-L-proline:NAD+ 5-oxidoreductase, EC 1.5.1.2, 1.5.1.12
   NAD + trans-4-Hydroxy-L-proline <=> NADH + H+ + 3-Hydroxy-L-1-pyrroline-5-carboxylate  (cytosol)

19. trans-4-Hydroxy-L-proline:NADP+ 5-oxidoreductase, EC 1.5.1.2, 1.5.1.12
   NADP + trans-4-Hydroxy-L-proline <=> NADPH + H+ + 3-Hydroxy-L-1-pyrroline-5-carboxylate  (cytosol)

20. N4-Acetylaminobutanal:NAD+ oxidoreductase, EC 1.2.1.3
   H2O + NAD + N4-Acetylaminobutanal => NADH + 2 H+ + 4-Acetamidobutanoate  (cytosol)

21. rxn05124, EC 1.4.3.-
   H2O + O2 + gamma-L-Glutamylputrescine => NH3 + H2O2 + gamma-glutamyl-gamma-butyraldehyde  (cytosol)

Subsystem: Arginine and proline metabolism